Pathway: Metabolic pathways - Helicobacter pylori BM012S (part 2 of 4)
KEGG pathway hez01100
Organism: Helicobacter pylori BM012S (Prokaryotes > Bacteria > Campylobacterota > Helicobacter)
The steps and any description are KEGG's general ones. This genome's genes are matched to them by orthology.

Menaquinone biosynthesis, modified futalosine pathway (module M00931, complete in this genome)
Step 2: 3-[(1-Carboxyvinyl)oxy]benzoate <=> 6-Amino-6-deoxyfutalosine. S-Adenosyl-L-methionine + 3-[(1-Carboxyvinyl)oxy]benzoate + H2O <=> 6-Amino-6-deoxyfutalosine + L-Methionine + HCO3- (R10667, EC 2.5.1.120). Catalysed by aminodeoxyfutalosine synthase: U064_0962.
Step 3: 6-Amino-6-deoxyfutalosine <=> Dehypoxanthine futalosine. 6-Amino-6-deoxyfutalosine + H2O <=> Dehypoxanthine futalosine + Adenine (R10668, EC 3.2.2.30). Catalysed by adenosylhomocysteine/aminodeoxyfutalosine nucleosidase: U064_0433.
Step 4: Dehypoxanthine futalosine <=> Cyclic dehypoxanthine futalosine. Dehypoxanthine futalosine + S-Adenosyl-L-methionine <=> Cyclic dehypoxanthine futalosine + 5'-Deoxyadenosine + L-Methionine (R08588, EC 1.21.98.1). Catalysed by cyclic dehypoxanthinyl futalosine synthase: U064_0964.
Step 5: Cyclic dehypoxanthine futalosine <=> 1,4-Dihydroxy-6-naphthoate. Cyclic dehypoxanthine futalosine <=> 1,4-Dihydroxy-6-naphthoate + Glycerone (R08589, EC 4.1.99.29). Catalysed by 5,8-dihydroxy-2-naphthoate synthase: U064_0492.

Adenine ribonucleotide biosynthesis, IMP => ADP,ATP (module M00049, complete in this genome)
Step 1: IMP <=> N6-(1,2-Dicarboxyethyl)-AMP. GTP + IMP + L-Aspartate <=> GDP + Orthophosphate + N6-(1,2-Dicarboxyethyl)-AMP (R01135, EC 6.3.4.4). Catalysed by adenylosuccinate synthase: U064_0598.
Step 2: N6-(1,2-Dicarboxyethyl)-AMP <=> AMP. N6-(1,2-Dicarboxyethyl)-AMP <=> Fumarate + AMP (R01083, EC 4.3.2.2). Catalysed by adenylosuccinate lyase: U064_1433.
Step 3: AMP <=> ADP. ATP + AMP <=> 2 ADP (R00127, EC 2.7.4.3). Catalysed by adenylate kinase: U064_0926.
Step 4: ADP <=> ATP. ATP + NDP <=> ADP + Nucleoside triphosphate (R00331, EC 2.7.4.6). Catalysed by nucleoside-diphosphate kinase: U064_0539.

CMP-KDO biosynthesis, ribulose-5P => CMP-KDO (module M00063, complete in this genome)
Step 1: D-Ribulose 5-phosphate <=> D-Arabinose 5-phosphate. D-Arabinose 5-phosphate <=> D-Ribulose 5-phosphate (R01530, EC 5.3.1.13). Catalysed by arabinose-5-phosphate isomerase: U064_0245.
Step 2: D-Arabinose 5-phosphate <=> 3-Deoxy-D-manno-octulosonate 8-phosphate. 3-Deoxy-D-manno-octulosonate 8-phosphate + Orthophosphate <=> Phosphoenolpyruvate + D-Arabinose 5-phosphate + H2O (R03254, EC 2.5.1.55). Catalysed by 2-dehydro-3-deoxyphosphooctonate aldolase (KDO 8-P synthase): U064_0003.
Step 3: 3-Deoxy-D-manno-octulosonate 8-phosphate <=> 3-Deoxy-D-manno-octulosonate. 3-Deoxy-D-manno-octulosonate 8-phosphate + H2O <=> 3-Deoxy-D-manno-octulosonate + Orthophosphate (R03350, EC 3.1.3.45). Catalysed by 3-deoxy-D-manno-octulosonate 8-phosphate phosphatase (KDO 8-P phosphatase): U064_1613.
Step 4: 3-Deoxy-D-manno-octulosonate <=> CMP-3-deoxy-D-manno-octulosonate. CTP + 3-Deoxy-D-manno-octulosonate <=> Diphosphate + CMP-3-deoxy-D-manno-octulosonate (R03351, EC 2.7.7.38). Catalysed by 3-deoxy-manno-octulosonate cytidylyltransferase (CMP-KDO synthetase): U064_0573.

Entner-Doudoroff pathway, glucose-6P => glyceraldehyde-3P + pyruvate (module M00008, complete in this genome)
Step 1: beta-D-Glucose 6-phosphate <=> D-Glucono-1,5-lactone 6-phosphate. beta-D-Glucose 6-phosphate + NADP+ <=> D-Glucono-1,5-lactone 6-phosphate + NADPH + H+ (R02736, EC 1.1.1.363, 1.1.1.49). Catalysed by glucose-6-phosphate 1-dehydrogenase: U064_1422.
Step 2: D-Glucono-1,5-lactone 6-phosphate <=> 6-Phospho-D-gluconate. D-Glucono-1,5-lactone 6-phosphate + H2O <=> 6-Phospho-D-gluconate (R02035, EC 3.1.1.31). Catalysed by 6-phosphogluconolactonase: U064_1423.
Step 3: 6-Phospho-D-gluconate <=> 2-Dehydro-3-deoxy-6-phospho-D-gluconate. 6-Phospho-D-gluconate <=> 2-Dehydro-3-deoxy-6-phospho-D-gluconate + H2O (R02036, EC 4.2.1.12). Catalysed by phosphogluconate dehydratase: U064_1421.
Step 4: 2-Dehydro-3-deoxy-6-phospho-D-gluconate <=> D-Glyceraldehyde 3-phosphate + Pyruvate (R05605, EC 4.1.2.14). Catalysed by 2-dehydro-3-deoxyphosphogluconate aldolase / (4S)-4-hydroxy-2-oxoglutarate aldolase: U064_1420.

Fatty acid biosynthesis, initiation (module M00082, complete in this genome)
Step 1: Acetyl-CoA <=> Malonyl-CoA. ATP + Acetyl-CoA + HCO3- <=> ADP + Orthophosphate + Malonyl-CoA (R00742, EC 6.4.1.2). Catalysed by acetyl-CoA carboxylase, biotin carboxylase subunit: U064_1401; acetyl-CoA carboxylase carboxyl transferase subunit alpha: U064_0868; acetyl-CoA carboxylase carboxyl transferase subunit beta: U064_0724; acetyl-CoA carboxylase biotin carboxyl carrier protein: U064_1400.
Step 2: Malonyl-CoA <=> Malonyl-[acyl-carrier protein]. Malonyl-CoA + Acyl-carrier protein <=> CoA + Malonyl-[acyl-carrier protein] (R01626, EC 2.3.1.39). Catalysed by [acyl-carrier-protein] S-malonyltransferase: U064_0434.
Step 3: From the substrate of step 1: Acetyl-CoA <=> Acetyl-[acyl-carrier protein]. Reaction R01624. No gene is listed for this step.
Step 4: Acetyl-[acyl-carrier protein] + Malonyl-[acyl-carrier protein] <=> Acetoacetyl-[acp]. Reaction R04355 (U064_0869), as in step 1 of module M00083.
* Alternative to steps 3-4: Acetyl-CoA + Malonyl-[acyl-carrier protein] <=> Acetoacetyl-[acp]. Acetyl-CoA + Malonyl-[acyl-carrier protein] <=> Acetoacetyl-[acp] + CoA + CO2 (R10707, EC 2.3.1.180). Catalysed by 3-oxoacyl-[acyl-carrier-protein] synthase III: U064_0543.

Thiamine salvage pathway, HMP/HET => TMP (module M00899, complete in this genome)
Step 1: 5-(2-Hydroxyethyl)-4-methylthiazole <=> 4-Methyl-5-(2-phosphooxyethyl)thiazole. ATP + 5-(2-Hydroxyethyl)-4-methylthiazole <=> ADP + 4-Methyl-5-(2-phosphooxyethyl)thiazole (R04448, EC 2.7.1.50). Catalysed by hydroxyethylthiazole kinase: U064_1153.
Step 2: New starting compound: 4-Amino-5-hydroxymethyl-2-methylpyrimidine <=> 4-Amino-2-methyl-5-(phosphooxymethyl)pyrimidine. ATP + 4-Amino-5-hydroxymethyl-2-methylpyrimidine <=> ADP + 4-Amino-2-methyl-5-(phosphooxymethyl)pyrimidine (R03471, EC 2.7.1.49). Catalysed by hydroxymethylpyrimidine/phosphomethylpyrimidine kinase: U064_1152.
Step 3: 4-Amino-2-methyl-5-(phosphooxymethyl)pyrimidine <=> 4-Amino-5-hydroxymethyl-2-methylpyrimidine diphosphate. ATP + 4-Amino-2-methyl-5-(phosphooxymethyl)pyrimidine <=> ADP + 4-Amino-5-hydroxymethyl-2-methylpyrimidine diphosphate (R04509, EC 2.7.4.7). Catalysed by hydroxymethylpyrimidine/phosphomethylpyrimidine kinase: U064_1152.
Step 4: 4-Amino-5-hydroxymethyl-2-methylpyrimidine diphosphate + 4-Methyl-5-(2-phosphooxyethyl)thiazole <=> Thiamin monophosphate. 4-Amino-5-hydroxymethyl-2-methylpyrimidine diphosphate + 4-Methyl-5-(2-phosphooxyethyl)thiazole <=> Diphosphate + Thiamin monophosphate (R03223, EC 2.5.1.3). Catalysed by thiamine-phosphate pyrophosphorylase: U064_1151.

UDP-Glc biosynthesis, Glc => UDP-Glc (module M00549, complete in this genome)
Step 1: alpha-D-Glucose <=> alpha-D-Glucose 6-phosphate. ATP + alpha-D-Glucose <=> ADP + alpha-D-Glucose 6-phosphate (R01786, EC 2.7.1.2). Catalysed by glucokinase: U064_1424.
Step 2: alpha-D-Glucose 6-phosphate <=> D-Glucose 1-phosphate. D-Glucose 1-phosphate <=> alpha-D-Glucose 6-phosphate (R00959, EC 5.4.2.2). Catalysed by phosphomannomutase / phosphoglucomutase: U064_0332.
Step 3: D-Glucose 1-phosphate <=> UDP-glucose. UTP + D-Glucose 1-phosphate <=> Diphosphate + UDP-glucose (R00289, EC 2.7.7.9). Catalysed by UTP--glucose-1-phosphate uridylyltransferase: U064_0954.

Phosphatidylethanolamine (PE) biosynthesis, PA => PS => PE (module M00093, complete in this genome)
Step 1: Phosphatidate <=> CDP-diacylglycerol. CTP + Phosphatidate <=> Diphosphate + CDP-diacylglycerol (R01799, EC 2.7.7.41). Catalysed by phosphatidate cytidylyltransferase: U064_0557.
Step 2: CDP-diacylglycerol <=> Phosphatidylserine. CDP-diacylglycerol + L-Serine <=> CMP + Phosphatidylserine (R01800, EC 2.7.8.8). Catalysed by CDP-diacylglycerol---serine O-phosphatidyltransferase: U064_1281.
Step 3: Phosphatidylserine <=> Phosphatidylethanolamine. Phosphatidylserine <=> Phosphatidylethanolamine + CO2 (R02055, EC 4.1.1.65). Catalysed by phosphatidylserine decarboxylase: U064_0065.

Cysteine biosynthesis, serine => cysteine (module M00021, complete in this genome)
Step 1: L-Serine <=> O-Acetyl-L-serine. L-Serine + Acetyl-CoA <=> O-Acetyl-L-serine + CoA (R00586, EC 2.3.1.30). Catalysed by serine O-acetyltransferase: U064_0136.
Step 2: O-Acetyl-L-serine + Hydrogen sulfide <=> L-Cysteine. O-Acetyl-L-serine + Hydrogen sulfide <=> L-Cysteine + Acetate (R00897, EC 2.5.1.47). Catalysed by cysteine synthase: U064_0451.

Phosphate acetyltransferase-acetate kinase pathway, acetyl-CoA => acetate (module M00579, complete in this genome)
Step 1: Acetyl-CoA <=> Acetyl phosphate. Acetyl-CoA + Orthophosphate <=> CoA + Acetyl phosphate (R00230, EC 2.3.1.8). Catalysed by phosphate acetyltransferase: U064_0773; phosphate acetyltransferase: U064_0772.
Step 2: Acetyl phosphate <=> Acetate. ATP + Acetate <=> ADP + Acetyl phosphate (R00315, EC 2.7.2.1). Catalysed by acetate kinase: U064_0775.

Proline degradation, proline => glutamate (module M00970, complete in this genome)
Step 1: L-Proline <=> (S)-1-Pyrroline-5-carboxylate. L-Proline + Quinone <=> (S)-1-Pyrroline-5-carboxylate + Hydroquinone (R01253, EC 1.5.5.2). Catalysed by RHH-type transcriptional regulator, proline utilization regulon repressor / proline dehydrogenase / delta 1-pyrroline-5-carboxylate dehydrogenase: U064_0397.
Step 2: (S)-1-Pyrroline-5-carboxylate <=> L-Glutamate 5-semialdehyde. L-Glutamate 5-semialdehyde <=> (S)-1-Pyrroline-5-carboxylate + H2O (R03314). Non-enzymatic.
Step 3: L-Glutamate 5-semialdehyde <=> L-Glutamate. L-Glutamate 5-semialdehyde + NADP+ + H2O <=> L-Glutamate + NADPH + H+ (R13148, EC 1.2.1.88). Catalysed by RHH-type transcriptional regulator, proline utilization regulon repressor / proline dehydrogenase / delta 1-pyrroline-5-carboxylate dehydrogenase: U064_0397.

GDP-L-Fuc biosynthesis, GDP-Man => GDP-L-Fuc (module M01016, complete in this genome)
Step 1: GDP-mannose <=> GDP-4-dehydro-6-deoxy-D-mannose. GDP-mannose <=> GDP-4-dehydro-6-deoxy-D-mannose + H2O (R00888, EC 4.2.1.47). Catalysed by GDPmannose 4,6-dehydratase: U064_0044.
Step 2: GDP-4-dehydro-6-deoxy-D-mannose <=> GDP-L-fucose. GDP-L-fucose + NADP+ <=> GDP-4-dehydro-6-deoxy-D-mannose + NADPH + H+ (R05692, EC 1.1.1.271). Catalysed by GDP-L-fucose synthase: U064_0045.

Citrate cycle (TCA cycle, Krebs cycle) (module M00009, partly present)
Step 1: Acetyl-CoA + Oxaloacetate <=> Citrate. Reaction R00351 (U064_0027), as in step 1 of module M00010.
Step 2: Citrate <=> Isocitrate. Reaction R01325 (U064_1088), as in step 2 of module M00010. Then: Reaction R01900 (U064_1088), as in step 2 of module M00010. Alternatively: Reaction R01324 (U064_1088), as in step 2 of module M00010.
Step 3: Isocitrate <=> 2-Oxoglutarate. Reaction R01899 (U064_0028), as in step 3 of module M00010. Then: Reaction R00268 (U064_0028), as in step 3 of module M00010. Alternatively: Reaction R00267 (U064_0028), as in step 3 of module M00010.
Step 4: 2-Oxoglutarate + Enzyme N6-(lipoyl)lysine => [Dihydrolipoyllysine-residue succinyltransferase] S-succinyldihydrolipoyllysine. Reaction R00621 then R03316 or R01700. No gene is listed for this step.
Step 5: [Dihydrolipoyllysine-residue succinyltransferase] S-succinyldihydrolipoyllysine => Succinyl-CoA + Enzyme N6-(dihydrolipoyl)lysine. Reaction R02570. No gene is listed for this step.
Step 6: Enzyme N6-(dihydrolipoyl)lysine <=> Enzyme N6-(lipoyl)lysine. Reaction R07618. No gene is listed for this step.
* Alternative to steps 4-5: 2-Oxoglutarate <=> Succinyl-CoA. 2 Reduced ferredoxin + Succinyl-CoA + CO2 + 2 H+ <=> 2 Oxidized ferredoxin + 2-Oxoglutarate + CoA (R01197, EC 1.2.7.11, 1.2.7.3). Catalysed by 2-oxoglutarate/2-oxoacid ferredoxin oxidoreductase subunit alpha: U064_0899; 2-oxoglutarate/2-oxoacid ferredoxin oxidoreductase subunit beta: U064_0900; 2-oxoglutarate ferredoxin oxidoreductase subunit delta: U064_0898; 2-oxoglutarate ferredoxin oxidoreductase subunit gamma: U064_0901.
Step 7: Succinyl-CoA <=> Succinate. Reaction R00405 or R00432 or R00727 or R10343. No gene is listed for this step.
Step 8: Succinate <=> Fumarate. Quinone + Succinate <=> Hydroquinone + Fumarate (R02164, EC 1.3.5.1). Catalysed by succinate dehydrogenase flavoprotein subunit: U064_0533; succinate dehydrogenase iron-sulfur subunit: U064_0532; succinate dehydrogenase subunit C: U064_0534.
Step 9: Fumarate <=> (S)-Malate. (S)-Malate <=> Fumarate + H2O (R01082, EC 4.2.1.2). Catalysed by fumarate hydratase, class II: U064_0284.
Step 10: (S)-Malate <=> Oxaloacetate. (S)-Malate + Quinone <=> Oxaloacetate + Hydroquinone (R00361, EC 1.1.5.4). Catalysed by malate dehydrogenase (quinone): U064_0430.

Reductive pentose phosphate cycle (Calvin cycle) (module M00165, partly present)
Step 1: CO2 + D-Ribulose 1,5-bisphosphate <=> 3-Phospho-D-glycerate. Reaction R00024. No gene is listed for this step.
Step 2: 3-Phospho-D-glycerate <=> 3-Phospho-D-glyceroyl phosphate. ATP + 3-Phospho-D-glycerate <=> ADP + 3-Phospho-D-glyceroyl phosphate (R01512, EC 2.7.2.3). Catalysed by phosphoglycerate kinase: U064_0264.
Step 3: 3-Phospho-D-glyceroyl phosphate <=> D-Glyceraldehyde 3-phosphate. D-Glyceraldehyde 3-phosphate + Orthophosphate + NAD+ <=> 3-Phospho-D-glyceroyl phosphate + NADH + H+ (R01061, EC 1.2.1.12). Catalysed by glyceraldehyde 3-phosphate dehydrogenase (phosphorylating): U064_0263, U064_0757.
Step 4: D-Glyceraldehyde 3-phosphate <=> Glycerone phosphate (R01015, EC 5.3.1.1). Catalysed by triosephosphate isomerase (TIM): U064_0535.
Step 5: D-Glyceraldehyde 3-phosphate + Glycerone phosphate <=> D-Fructose 1,6-bisphosphate. D-Fructose 1,6-bisphosphate <=> Glycerone phosphate + D-Glyceraldehyde 3-phosphate (R01068, EC 4.1.2.13). Catalysed by fructose-bisphosphate aldolase, class II: U064_0515.
Step 6: D-Fructose 1,6-bisphosphate <=> D-Fructose 6-phosphate. D-Fructose 1,6-bisphosphate + H2O <=> D-Fructose 6-phosphate + Orthophosphate (R00762, EC 3.1.3.11). Catalysed by fructose-1,6-bisphosphatase I: U064_1575.
Step 7: D-Fructose 6-phosphate + D-Glyceraldehyde 3-phosphate <=> D-Erythrose 4-phosphate + D-Xylulose 5-phosphate. Reaction R01067 (U064_1297), as in step 1 of module M00007.
Step 8: D-Erythrose 4-phosphate + Glycerone phosphate <=> Sedoheptulose 1,7-bisphosphate. Sedoheptulose 1,7-bisphosphate <=> Glycerone phosphate + D-Erythrose 4-phosphate (R01829, EC 4.1.2.13). Catalysed by fructose-bisphosphate aldolase, class II: U064_0515.
Step 9: From the product of step 7: D-Erythrose 4-phosphate + D-Fructose 6-phosphate <=> Sedoheptulose 7-phosphate + D-Glyceraldehyde 3-phosphate. Reaction R08575 (U064_1521), as in step 2 of module M00007.
Step 10: From the product of step 8: Sedoheptulose 1,7-bisphosphate <=> Sedoheptulose 7-phosphate. Reaction R01845. No gene is listed for this step.
Step 11: Sedoheptulose 7-phosphate + D-Glyceraldehyde 3-phosphate <=> D-Ribose 5-phosphate + D-Xylulose 5-phosphate. Reaction R01641 (U064_1297), as in step 3 of module M00007.
Step 12: D-Ribose 5-phosphate <=> D-Ribulose 5-phosphate. Reaction R01056 (U064_0883), as in step 5 of module M00007.
Step 13: From the product of step 11: D-Xylulose 5-phosphate <=> D-Ribulose 5-phosphate. Reaction R01529 (U064_1574), as in step 4 of module M00007.
Step 14: D-Ribulose 5-phosphate <=> D-Ribulose 1,5-bisphosphate. Reaction R01523. No gene is listed for this step.

Pentose phosphate pathway (Pentose phosphate cycle) (module M00004, partly present)
Step 1: beta-D-Glucose 6-phosphate <=> D-Glucono-1,5-lactone 6-phosphate. Reaction R02736 (U064_1422), as in step 1 of module M00008. Alternatively: beta-D-Glucose 6-phosphate + NAD+ <=> D-Glucono-1,5-lactone 6-phosphate + NADH + H+ (R10907, EC 1.1.1.363). Catalysed by glucose-6-phosphate 1-dehydrogenase: U064_1422.
Step 2: D-Glucono-1,5-lactone 6-phosphate <=> 6-Phospho-D-gluconate. Reaction R02035 (U064_1423), as in step 2 of module M00008.
Step 3: 6-Phospho-D-gluconate <=> D-Ribulose 5-phosphate. Reaction R01528 or R10221. No gene is listed for this step.
Step 4: D-Ribulose 5-phosphate <=> D-Xylulose 5-phosphate. Reaction R01529 (U064_1574), as in step 4 of module M00007.
Step 5: From the product of step 3: D-Ribulose 5-phosphate <=> D-Ribose 5-phosphate. Reaction R01056 (U064_0883), as in step 5 of module M00007.
Step 6: D-Ribose 5-phosphate + D-Xylulose 5-phosphate <=> Sedoheptulose 7-phosphate + D-Glyceraldehyde 3-phosphate. Reaction R01641 (U064_1297), as in step 3 of module M00007.
Step 7: Sedoheptulose 7-phosphate + D-Glyceraldehyde 3-phosphate <=> D-Erythrose 4-phosphate + D-Fructose 6-phosphate. Reaction R08575 (U064_1521), as in step 2 of module M00007.
Step 8: D-Erythrose 4-phosphate + D-Xylulose 5-phosphate <=> D-Fructose 6-phosphate + D-Glyceraldehyde 3-phosphate. Reaction R01067 (U064_1297), as in step 1 of module M00007.
Step 9: D-Fructose 6-phosphate <=> alpha-D-Glucose 6-phosphate. alpha-D-Glucose 6-phosphate <=> D-Fructose 6-phosphate (R13199, EC 5.3.1.9). Catalysed by glucose-6-phosphate isomerase: U064_0186.
Step 10: alpha-D-Glucose 6-phosphate <=> beta-D-Glucose 6-phosphate (R02739, EC 5.3.1.9). Catalysed by glucose-6-phosphate isomerase: U064_0186.

Tetrahydrofolate biosynthesis, GTP => THF (module M00126, partly present)
Step 1: GTP <=> Formamidopyrimidine nucleoside triphosphate. Reaction R00428 (U064_0750, U064_0715), as in step 1 of module M00988.
Step 2: Formamidopyrimidine nucleoside triphosphate <=> 2,5-Diaminopyrimidine nucleoside triphosphate. Reaction R05046 (U064_0750, U064_0715), as in step 2 of module M00988.
Step 3: 2,5-Diaminopyrimidine nucleoside triphosphate <=> 2,5-Diamino-6-(5'-triphosphoryl-3',4'-trihydroxy-2'-oxopentyl)-amino-4-oxopyrimidine. Reaction R05048 (U064_0750, U064_0715), as in step 3 of module M00988.
Step 4: 2,5-Diamino-6-(5'-triphosphoryl-3',4'-trihydroxy-2'-oxopentyl)-amino-4-oxopyrimidine <=> 7,8-Dihydroneopterin 3'-triphosphate. Reaction R04639 (U064_0750, U064_0715), as in step 4 of module M00988.
Step 5: 7,8-Dihydroneopterin 3'-triphosphate <=> Dihydroneopterin phosphate. Reaction R04638. No gene is listed for this step.
Step 6: Dihydroneopterin phosphate <=> 7,8-Dihydroneopterin. Reaction R04621. No gene is listed for this step.
Step 7: 7,8-Dihydroneopterin <=> 6-(Hydroxymethyl)-7,8-dihydropterin. 7,8-Dihydroneopterin <=> Glycolaldehyde + 6-(Hydroxymethyl)-7,8-dihydropterin (R03504, EC 4.1.2.25). Catalysed by 7,8-dihydroneopterin aldolase/epimerase/oxygenase: U064_1535.
Step 8: 6-(Hydroxymethyl)-7,8-dihydropterin <=> 6-Hydroxymethyl-7,8-dihydropterin diphosphate. ATP + 6-(Hydroxymethyl)-7,8-dihydropterin <=> AMP + 6-Hydroxymethyl-7,8-dihydropterin diphosphate (R03503, EC 2.7.6.3). Catalysed by 2-amino-4-hydroxy-6-hydroxymethyldihydropteridine diphosphokinase: U064_1245.
Step 9: From the product of step 7: 6-(Hydroxymethyl)-7,8-dihydropterin <=> Dihydropteroate. 6-(Hydroxymethyl)-7,8-dihydropterin + 4-Aminobenzoate <=> Dihydropteroate + H2O (R03066, EC 2.5.1.15). Catalysed by dihydropteroate synthase: U064_0115.
Step 10: From the product of step 8: 6-Hydroxymethyl-7,8-dihydropterin diphosphate <=> Dihydropteroate. 6-Hydroxymethyl-7,8-dihydropterin diphosphate + 4-Aminobenzoate <=> Diphosphate + Dihydropteroate (R03067, EC 2.5.1.15). Catalysed by dihydropteroate synthase: U064_0115.
Step 11: Dihydropteroate <=> Dihydrofolate. ATP + Dihydropteroate + L-Glutamate <=> ADP + Orthophosphate + Dihydrofolate (R02237, EC 6.3.2.12, 6.3.2.17). Catalysed by dihydrofolate synthase / folylpolyglutamate synthase: U064_1589.
Step 12: Dihydrofolate <=> Tetrahydrofolate. Reaction R00936 or R00939. No gene is listed for this step.

KDO2-lipid A biosynthesis, Raetz pathway, LpxL-LpxM type (module M00060, partly present)
Step 1: UDP-N-acetyl-alpha-D-glucosamine <=> UDP-3-O-(3-hydroxytetradecanoyl)-N-acetylglucosamine. (3R)-3-Hydroxytetradecanoyl-[acyl-carrier protein] + UDP-N-acetyl-alpha-D-glucosamine <=> Acyl-carrier protein + UDP-3-O-(3-hydroxytetradecanoyl)-N-acetylglucosamine (R04567, EC 2.3.1.129). Catalysed by UDP-N-acetylglucosamine acyltransferase: U064_0080.
Step 2: UDP-3-O-(3-hydroxytetradecanoyl)-N-acetylglucosamine <=> UDP-3-O-(3-hydroxytetradecanoyl)-D-glucosamine. UDP-3-O-(3-hydroxytetradecanoyl)-N-acetylglucosamine + H2O <=> UDP-3-O-(3-hydroxytetradecanoyl)-D-glucosamine + Acetate (R04587, EC 3.5.1.108). Catalysed by UDP-3-O-[3-hydroxymyristoyl] N-acetylglucosamine deacetylase: U064_1261.
Step 3: UDP-3-O-(3-hydroxytetradecanoyl)-D-glucosamine <=> UDP-2,3-bis(3-hydroxytetradecanoyl)glucosamine. UDP-3-O-(3-hydroxytetradecanoyl)-D-glucosamine + (3R)-3-Hydroxytetradecanoyl-[acyl-carrier protein] <=> UDP-2,3-bis(3-hydroxytetradecanoyl)glucosamine + Acyl-carrier protein (R04550, EC 2.3.1.191). Catalysed by UDP-3-O-[3-hydroxymyristoyl] glucosamine N-acyltransferase: U064_0537.
Step 4: UDP-2,3-bis(3-hydroxytetradecanoyl)glucosamine <=> Lipid X. UDP-2,3-bis(3-hydroxytetradecanoyl)glucosamine + H2O <=> UMP + Lipid X (R04549, EC 3.6.1.54). Catalysed by UDP-2,3-diacylglucosamine hydrolase: U064_1377.
Step 5: UDP-2,3-bis(3-hydroxytetradecanoyl)glucosamine + Lipid X <=> Lipid A disaccharide. UDP-2,3-bis(3-hydroxytetradecanoyl)glucosamine + Lipid X <=> UDP + Lipid A disaccharide (R04606, EC 2.4.1.182). Catalysed by lipid-A-disaccharide synthase: U064_1174.
Step 6: Lipid A disaccharide <=> 2,3,2'3'-Tetrakis(3-hydroxytetradecanoyl)-D-glucosaminyl-1,6-beta-D-glucosamine 1,4'-bisphosphate. ATP + Lipid A disaccharide <=> ADP + 2,3,2'3'-Tetrakis(3-hydroxytetradecanoyl)-D-glucosaminyl-1,6-beta-D-glucosamine 1,4'-bisphosphate (R04657, EC 2.7.1.130). Catalysed by tetraacyldisaccharide 4'-kinase: U064_0672.
Step 7: 2,3,2'3'-Tetrakis(3-hydroxytetradecanoyl)-D-glucosaminyl-1,6-beta-D-glucosamine 1,4'-bisphosphate <=> 3-Deoxy-D-manno-octulosonyl-lipid IV(A). 2,3,2'3'-Tetrakis(3-hydroxytetradecanoyl)-D-glucosaminyl-1,6-beta-D-glucosamine 1,4'-bisphosphate + CMP-3-deoxy-D-manno-octulosonate <=> 3-Deoxy-D-manno-octulosonyl-lipid IV(A) + CMP (R04658, EC 2.4.99.12). Catalysed by 3-deoxy-D-manno-octulosonic-acid transferase: U064_0717.
Step 8: 3-Deoxy-D-manno-octulosonyl-lipid IV(A) <=> KDO2-lipid IVA. 3-Deoxy-D-manno-octulosonyl-lipid IV(A) + CMP-3-deoxy-D-manno-octulosonate <=> KDO2-lipid IVA + CMP (R05074, EC 2.4.99.13). Catalysed by 3-deoxy-D-manno-octulosonic-acid transferase: U064_0717.
Step 9: KDO2-lipid IVA <=> Lauroyl-KDO2-lipid IV(A). Dodecanoyl-[acyl-carrier protein] + KDO2-lipid IVA <=> Lauroyl-KDO2-lipid IV(A) + Acyl-carrier protein (R05146, EC 2.3.1.241). Catalysed by Kdo2-lipid IVA lauroyltransferase/acyltransferase: U064_0621.
Step 10: Lauroyl-KDO2-lipid IV(A) <=> KDO2-lipid A. Reaction R05075. No gene is listed for this step.

Lysine biosynthesis, succinyl-DAP pathway, aspartate => lysine (module M00016, partly present)
Step 1: L-Aspartate <=> 4-Phospho-L-aspartate. Reaction R00480 (U064_0118), as in step 1 of module M00018.
Step 2: 4-Phospho-L-aspartate <=> L-Aspartate 4-semialdehyde. Reaction R02291 (U064_0162), as in step 2 of module M00018.
Step 3: L-Aspartate 4-semialdehyde <=> (2S,4S)-4-Hydroxy-2,3,4,5-tetrahydrodipicolinate. L-Aspartate 4-semialdehyde + Pyruvate <=> (2S,4S)-4-Hydroxy-2,3,4,5-tetrahydrodipicolinate + H2O (R10147, EC 4.3.3.7). Catalysed by 4-hydroxy-tetrahydrodipicolinate synthase: U064_1222.
Step 4: (2S,4S)-4-Hydroxy-2,3,4,5-tetrahydrodipicolinate <=> 2,3,4,5-Tetrahydrodipicolinate. 2,3,4,5-Tetrahydrodipicolinate + NAD+ + H2O <=> (2S,4S)-4-Hydroxy-2,3,4,5-tetrahydrodipicolinate + NADH + H+ (R04198, EC 1.17.1.8). Catalysed by 4-hydroxy-tetrahydrodipicolinate reductase: U064_0820. Alternatively: 2,3,4,5-Tetrahydrodipicolinate + NADP+ + H2O <=> (2S,4S)-4-Hydroxy-2,3,4,5-tetrahydrodipicolinate + NADPH + H+ (R04199, EC 1.17.1.8). Catalysed by 4-hydroxy-tetrahydrodipicolinate reductase: U064_0820.
Step 5: 2,3,4,5-Tetrahydrodipicolinate <=> N-Succinyl-2-L-amino-6-oxoheptanedioate. Succinyl-CoA + 2,3,4,5-Tetrahydrodipicolinate + H2O <=> CoA + N-Succinyl-2-L-amino-6-oxoheptanedioate (R04365, EC 2.3.1.117). Catalysed by 2,3,4,5-tetrahydropyridine-2,6-dicarboxylate N-succinyltransferase: U064_0934.
Step 6: N-Succinyl-2-L-amino-6-oxoheptanedioate <=> N-Succinyl-LL-2,6-diaminoheptanedioate. Reaction R04475. No gene is listed for this step.
Step 7: N-Succinyl-LL-2,6-diaminoheptanedioate <=> LL-2,6-Diaminoheptanedioate. N-Succinyl-LL-2,6-diaminoheptanedioate + H2O <=> Succinate + LL-2,6-Diaminoheptanedioate (R02734, EC 3.5.1.18). Catalysed by succinyl-diaminopimelate desuccinylase: U064_0554.
Step 8: LL-2,6-Diaminoheptanedioate <=> meso-2,6-Diaminoheptanedioate (R02735, EC 5.1.1.7). Catalysed by diaminopimelate epimerase: U064_0875.
Step 9: meso-2,6-Diaminoheptanedioate <=> L-Lysine. meso-2,6-Diaminoheptanedioate <=> L-Lysine + CO2 (R00451, EC 4.1.1.20). Catalysed by diaminopimelate decarboxylase: U064_0631.

Reductive citrate cycle (Arnon-Buchanan cycle) (module M00173, partly present)
Step 1: Acetyl-CoA <=> Pyruvate. 2 Reduced ferredoxin + Acetyl-CoA + CO2 + 2 H+ <=> 2 Oxidized ferredoxin + Pyruvate + CoA (R01196, EC 1.2.7.1, 1.2.7.11). Catalysed by pyruvate ferredoxin oxidoreductase alpha subunit: U064_1431; pyruvate ferredoxin oxidoreductase beta subunit: U064_1432; pyruvate ferredoxin oxidoreductase delta subunit: U064_1430; pyruvate ferredoxin oxidoreductase gamma subunit: U064_1429; 2-oxoglutarate/2-oxoacid ferredoxin oxidoreductase subunit alpha: U064_0899; 2-oxoglutarate/2-oxoacid ferredoxin oxidoreductase subunit beta: U064_0900. Alternatively: Pyruvate + CoA + Oxidized flavodoxin <=> Acetyl-CoA + CO2 + Reduced flavodoxin (R10866, EC 1.2.8.1). Catalysed by pyruvate synthase (flavodoxin) subunit B: U064_1432; pyruvate synthase (flavodoxin) subunit C: U064_1429; pyruvate synthase (flavodoxin) subunit D: U064_1430.
Step 2: Pyruvate <=> Phosphoenolpyruvate. ATP + Pyruvate + H2O <=> AMP + Phosphoenolpyruvate + Orthophosphate (R00199, EC 2.7.9.2). Catalysed by pyruvate, water dikinase: U064_0464.
Step 3: Phosphoenolpyruvate <=> Oxaloacetate. Reaction R00345. No gene is listed for this step.
Step 4: Oxaloacetate <=> (S)-Malate. Reaction R00342. No gene is listed for this step.
Step 5: (S)-Malate <=> Fumarate. Reaction R01082 (U064_0284), as in step 9 of module M00009.
Step 6: Fumarate <=> Succinate. Reaction R02164 (U064_0533, U064_0532, U064_0534), as in step 8 of module M00009.
Step 7: Succinate <=> Succinyl-CoA. Reaction R00405. No gene is listed for this step.
Step 8: Succinyl-CoA <=> 2-Oxoglutarate. Reaction R01197 (U064_0899, U064_0900, U064_0898, U064_0901), as in the alternative to steps 4-5 of module M00009.
Step 9: 2-Oxoglutarate <=> Isocitrate. Reaction R00267 (U064_0028), as in step 3 of module M00010.
Step 10: Isocitrate <=> cis-Aconitate. Reaction R01900 (U064_1088), as in step 2 of module M00010.
Step 11: cis-Aconitate <=> Citrate. Reaction R01325 (U064_1088), as in step 2 of module M00010.
Step 12: Citrate <=> (3S)-Citryl-CoA. Reaction R01322. No gene is listed for this step.
Step 13: (3S)-Citryl-CoA <=> Oxaloacetate + Acetyl-CoA. Reaction R00354. No gene is listed for this step.

Pimeloyl-ACP biosynthesis, BioC-BioH pathway, malonyl-ACP => pimeloyl-ACP (module M00572, partly present)
Step 1: Malonyl-[acyl-carrier protein] <=> Malonyl-[acp] methyl ester. S-Adenosyl-L-methionine + Malonyl-[acyl-carrier protein] <=> S-Adenosyl-L-homocysteine + Malonyl-[acp] methyl ester (R09543, EC 2.1.1.197). Catalysed by malonyl-CoA O-methyltransferase: U064_0353.
Step 2: Malonyl-[acp] methyl ester <=> 3-Ketoglutaryl-[acp] methyl ester. Malonyl-[acp] methyl ester + Malonyl-[acyl-carrier protein] <=> 3-Ketoglutaryl-[acp] methyl ester + CO2 + Acyl-carrier protein (R10115, EC 2.3.1.179). Catalysed by 3-oxoacyl-[acyl-carrier-protein] synthase II: U064_0869.
Step 3: 3-Ketoglutaryl-[acp] methyl ester <=> 3-Hydroxyglutaryl-[acp] methyl ester. 3-Ketoglutaryl-[acp] methyl ester + NADPH + H+ <=> 3-Hydroxyglutaryl-[acp] methyl ester + NADP+ (R10116, EC 1.1.1.100). Catalysed by 3-oxoacyl-[acyl-carrier protein] reductase: U064_0871.
Step 4: 3-Hydroxyglutaryl-[acp] methyl ester <=> Enoylglutaryl-[acp] methyl ester. 3-Hydroxyglutaryl-[acp] methyl ester <=> Enoylglutaryl-[acp] methyl ester + H2O (R10117, EC 4.2.1.59). Catalysed by 3-hydroxyacyl-[acyl-carrier-protein] dehydratase: U064_0081.
Step 5: Enoylglutaryl-[acp] methyl ester <=> Glutaryl-[acp] methyl ester. Enoylglutaryl-[acp] methyl ester + NADPH + H+ <=> Glutaryl-[acp] methyl ester + NADP+ (R10118, EC 1.3.1.10). Catalysed by enoyl-[acyl-carrier protein] reductase I: U064_0536.
Step 6: Glutaryl-[acp] methyl ester <=> 3-Ketopimeloyl-[acp] methyl ester. Glutaryl-[acp] methyl ester + Malonyl-[acyl-carrier protein] <=> 3-Ketopimeloyl-[acp] methyl ester + CO2 + Acyl-carrier protein (R10119, EC 2.3.1.179). Catalysed by 3-oxoacyl-[acyl-carrier-protein] synthase II: U064_0869.
Step 7: 3-Ketopimeloyl-[acp] methyl ester <=> 3-Hydroxypimeloyl-[acp] methyl ester. 3-Ketopimeloyl-[acp] methyl ester + NADPH + H+ <=> 3-Hydroxypimeloyl-[acp] methyl ester + NADP+ (R10120, EC 1.1.1.100). Catalysed by 3-oxoacyl-[acyl-carrier protein] reductase: U064_0871.
Step 8: 3-Hydroxypimeloyl-[acp] methyl ester <=> Enoylpimeloyl-[acp] methyl ester. 3-Hydroxypimeloyl-[acp] methyl ester <=> Enoylpimeloyl-[acp] methyl ester + H2O (R10121, EC 4.2.1.59). Catalysed by 3-hydroxyacyl-[acyl-carrier-protein] dehydratase: U064_0081.
Step 9: Enoylpimeloyl-[acp] methyl ester <=> Pimeloyl-[acyl-carrier protein] methyl ester. Enoylpimeloyl-[acp] methyl ester + NADPH + H+ <=> Pimeloyl-[acyl-carrier protein] methyl ester + NADP+ (R10122, EC 1.3.1.10). Catalysed by enoyl-[acyl-carrier protein] reductase I: U064_0536.
Step 10: Pimeloyl-[acyl-carrier protein] methyl ester <=> Pimeloyl-[acyl-carrier protein]. Reaction R09725. No gene is listed for this step.

Riboflavin biosynthesis, plants and bacteria, GTP => riboflavin/FMN/FAD (module M00125, partly present)
Step 1: GTP <=> 2,5-Diamino-6-(5-phospho-D-ribosylamino)pyrimidin-4(3H)-one. GTP + 4 H2O <=> Formate + 2,5-Diamino-6-(5-phospho-D-ribosylamino)pyrimidin-4(3H)-one + 2 Orthophosphate (R00425, EC 3.5.4.25). Catalysed by GTP cyclohydrolase II: U064_1110; 3,4-dihydroxy 2-butanone 4-phosphate synthase / GTP cyclohydrolase II: U064_1112.
Step 2: 2,5-Diamino-6-(5-phospho-D-ribosylamino)pyrimidin-4(3H)-one <=> 5-Amino-6-(5'-phosphoribosylamino)uracil. 2,5-Diamino-6-(5-phospho-D-ribosylamino)pyrimidin-4(3H)-one + H2O <=> 5-Amino-6-(5'-phosphoribosylamino)uracil + Ammonia (R03459, EC 3.5.4.26). Catalysed by diaminohydroxyphosphoribosylaminopyrimidine deaminase / 5-amino-6-(5-phosphoribosylamino)uracil reductase: U064_1530.
Step 3: 5-Amino-6-(5'-phosphoribosylamino)uracil <=> 5-Amino-6-(5'-phospho-D-ribitylamino)uracil. 5-Amino-6-(5'-phospho-D-ribitylamino)uracil + NADP+ <=> 5-Amino-6-(5'-phosphoribosylamino)uracil + NADPH + H+ (R03458, EC 1.1.1.193). Catalysed by diaminohydroxyphosphoribosylaminopyrimidine deaminase / 5-amino-6-(5-phosphoribosylamino)uracil reductase: U064_1530.
Step 4: 5-Amino-6-(5'-phospho-D-ribitylamino)uracil <=> 5-Amino-6-(1-D-ribitylamino)uracil. Reaction R07280. No gene is listed for this step.
Step 5: New starting compound: D-Ribulose 5-phosphate <=> L-3,4-Dihydroxybutan-2-one 4-phosphate. D-Ribulose 5-phosphate <=> L-3,4-Dihydroxybutan-2-one 4-phosphate + Formate (R07281, EC 4.1.99.12). Catalysed by 3,4-dihydroxy 2-butanone 4-phosphate synthase / GTP cyclohydrolase II: U064_1112.
Step 6: 5-Amino-6-(1-D-ribitylamino)uracil + L-3,4-Dihydroxybutan-2-one 4-phosphate <=> 6,7-Dimethyl-8-(D-ribityl)lumazine. 5-Amino-6-(1-D-ribitylamino)uracil + L-3,4-Dihydroxybutan-2-one 4-phosphate <=> 6,7-Dimethyl-8-(D-ribityl)lumazine + 2 H2O + Orthophosphate (R04457, EC 2.5.1.78). Catalysed by 6,7-dimethyl-8-ribityllumazine synthase: U064_0002.
Step 7: 6,7-Dimethyl-8-(D-ribityl)lumazine <=> Riboflavin. 2 6,7-Dimethyl-8-(D-ribityl)lumazine <=> Riboflavin + 5-Amino-6-(1-D-ribitylamino)uracil (R00066, EC 2.5.1.9). Catalysed by riboflavin synthase: U064_1617.
Step 8: Riboflavin <=> FMN. ATP + Riboflavin <=> ADP + FMN (R00549, EC 2.7.1.26). Catalysed by riboflavin kinase / FMN adenylyltransferase: U064_1296.
Step 9: FMN <=> FAD. ATP + FMN <=> Diphosphate + FAD (R00161, EC 2.7.7.2). Catalysed by riboflavin kinase / FMN adenylyltransferase: U064_1296.

Glycolysis (Embden-Meyerhof pathway), glucose => pyruvate (module M00001, partly present)
Step 1: alpha-D-Glucose <=> alpha-D-Glucose 6-phosphate. Reaction R01786 (U064_1424), as in step 1 of module M00549.
Step 2: alpha-D-Glucose 6-phosphate <=> D-Fructose 6-phosphate. Reaction R13199 (U064_0186), as in step 9 of module M00004.
Step 3: D-Fructose 6-phosphate <=> D-Fructose 1,6-bisphosphate. Reaction R00756 or R05805. No gene is listed for this step.
Step 4: D-Fructose 1,6-bisphosphate <=> Glycerone phosphate + D-Glyceraldehyde 3-phosphate. Reaction R01068 (U064_0515), as in step 5 of module M00165.
Step 5: Glycerone phosphate <=> D-Glyceraldehyde 3-phosphate. Reaction R01015 (U064_0535), as in step 4 of module M00165.
Step 6: D-Glyceraldehyde 3-phosphate <=> 3-Phospho-D-glyceroyl phosphate. Reaction R01061 (U064_0263, U064_0757), as in step 3 of module M00165.
Step 7: 3-Phospho-D-glyceroyl phosphate <=> 3-Phospho-D-glycerate. Reaction R01512 (U064_0264), as in step 2 of module M00165.
Step 8: 3-Phospho-D-glycerate <=> 2-Phospho-D-glycerate. 2-Phospho-D-glycerate <=> 3-Phospho-D-glycerate (R01518, EC 5.4.2.12). Catalysed by 2,3-bisphosphoglycerate-independent phosphoglycerate mutase: U064_0701.
Step 9: 2-Phospho-D-glycerate <=> Phosphoenolpyruvate. 2-Phospho-D-glycerate <=> Phosphoenolpyruvate + H2O (R00658, EC 4.2.1.11). Catalysed by enolase 1/2/3: U064_0494.
Step 10: Phosphoenolpyruvate <=> Pyruvate. Reaction R00200. No gene is listed for this step.

C5 isoprenoid biosynthesis, non-mevalonate pathway (module M00096, partly present)
Step 1: D-Glyceraldehyde 3-phosphate + Pyruvate <=> 1-Deoxy-D-xylulose 5-phosphate. Pyruvate + D-Glyceraldehyde 3-phosphate <=> 1-Deoxy-D-xylulose 5-phosphate + CO2 (R05636, EC 2.2.1.7). Catalysed by 1-deoxy-D-xylulose-5-phosphate synthase: U064_1305.
Step 2: 1-Deoxy-D-xylulose 5-phosphate <=> 2-C-Methyl-D-erythritol 4-phosphate. 2-C-Methyl-D-erythritol 4-phosphate + NADP+ <=> 1-Deoxy-D-xylulose 5-phosphate + NADPH + H+ (R05688, EC 1.1.1.267). Catalysed by 1-deoxy-D-xylulose-5-phosphate reductoisomerase: U064_0558.
